iRC1080 (opencobra/m_model_collection): Nucleotides
Organism: an organism or community that the file does not name
3 reactions and 9 genes.
The model file names no subsystems; reactions are grouped by the subsystem or pathway that their identifiers have in BiGG, VMH, KEGG or MetaCyc, so a group may be only a fragment of its pathway.

1. Guanosine 3',5'-cyclic phosphate 5'-nucleotidohydrolase, nucleus, EC 3.1.4.17, 3.1.4.35
   3',5'-Cyclic GMP + H2O => GMP + H+  (nucleus)
   Genes: CRv4_Au5.s12.g3057.t1 or CRv4_Au5.s12.g3058.t1 or CRv4_Au5.s14.g5412.t1 or CRv4_Au5.s14.g5413.t1 or CRv4_Au5.s14.g5413.t2 or CRv4_Au5.s15.g6002.t1 or CRv4_Au5.s18.g7954.t1

2. IDP-apyrase, EC 3.6.1.5, 3.6.1.6, 3.6.1.64
   H2O + IDP => Phosphate + H+ + IMP  (cytosol)
   Genes: CRv4_Au5.s6.g12868.t1

3. 3'-Phospho-5'-adenylyl sulfate 3'-phosphohydrolase, EC 3.1.3.7
   3'-Phosphoadenylyl sulfate + H2O => Phosphate + Adenosine 5'-phosphosulfate  (cytosol)
   Genes: CRv4_Au5.s8.g14985.t1

Genes: CRv4_Au5.s12.g3057.t1, CRv4_Au5.s12.g3058.t1, CRv4_Au5.s14.g5412.t1, CRv4_Au5.s14.g5413.t1, CRv4_Au5.s14.g5413.t2, CRv4_Au5.s15.g6002.t1, CRv4_Au5.s18.g7954.t1, CRv4_Au5.s6.g12868.t1, CRv4_Au5.s8.g14985.t1